AGORA 1.03 Bacteroides sp. 3_1_19: Glycerophospholipid metabolism (part 2 of 2)
Organism: Bacteroides sp. 3_1_19
183 reactions and 22 genes.

reaction | equation | compartment | EC | gene rule | PMID
GLYK: Glycerol Kinase | ATP + Glycerol → ADP + Glycerol 3-phosphate + proton | cytosol | 2.7.1.30 | 469592.4.peg.2500 | -
DAGK120: diacylglycerol kinase (n-C12:0) | 1,2-Diacyl-sn-glycerol (didodecanoyl, n-C12:0) + ATP → ADP + proton + 1,2-didodecanoyl-sn-glycerol 3-phosphate | cytosol | - | 469592.4.peg.2351 | -
DASYN120: CDP-diacylglycerol synthetase (n-C12:0) | CTP + proton + 1,2-didodecanoyl-sn-glycerol 3-phosphate → CDP-1,2-didodecanoylglycerol + Diphosphate | cytosol | 2.7.7.41 | 469592.4.peg.2450 | -
PSSA120: Phosphatidylserine syntase (n-C12:0) | CDP-1,2-didodecanoylglycerol + L-serine → CMP + proton + phosphatidylserine (didodecanoyl, n-C12:0) | cytosol | 2.7.8.8 | 469592.4.peg.3282 | -
PSD120: Phosphatidylserine decarboxylase (n-C12:0) | proton + phosphatidylserine (didodecanoyl, n-C12:0) → carbon dioxide + phosphatidylethanolamine (didodecanoyl, n-C12:0) | cytosol | 4.1.1.65 | 469592.4.peg.3281 | -
PLIPA1E120: Phospholipase A1 (phosphatidylethanolamine, n-C12:0) | Water + phosphatidylethanolamine (didodecanoyl, n-C12:0) → 2-Acyl-sn-glycero-3-phosphoethanolamine (n-C12:0) + laurate + proton | cytosol | - | 469592.4.peg.3911 | -
LPLIPAL2E120: Lysophospholipase L2 (2-acylglycerophosphoethanolamine, n-C12:0) | 2-Acyl-sn-glycero-3-phosphoethanolamine (n-C12:0) + Water → laurate + sn-Glycero-3-phosphoethanolamine + proton | cytosol | - | 469592.4.peg.2023 | -
PLIPA2E120: Phospholipase A2 (phosphatidylethanolamine, n-C12:0) | Water + phosphatidylethanolamine (didodecanoyl, n-C12:0) → 1-Acyl-sn-glycero-3-phosphoethanolamine (n-C12:0) + laurate + proton | cytosol | - | 469592.4.peg.3911 | -
LPLIPAL1E120: Lysophospholipase L1 (2-acylglycerophosphoethanolamine, n-C12:0) | 1-Acyl-sn-glycero-3-phosphoethanolamine (n-C12:0) + Water → laurate + sn-Glycero-3-phosphoethanolamine + proton | cytosol | - | 469592.4.peg.2023 | -
PLIPA1A120: Phospholipase A1 (phosphatidate, n-C12:0) | Water + 1,2-didodecanoyl-sn-glycerol 3-phosphate → 2-dodecanoyl-sn-glycerol 3-phosphate + laurate | cytosol | - | 469592.4.peg.3911 | -
LPLIPAL2A120: Lysophospholipase L2 (2-acylglycerophosphotidate, n-C12:0) | 2-dodecanoyl-sn-glycerol 3-phosphate + Water → laurate + Glycerol 3-phosphate + 2 proton | cytosol | 3.1.1.5 | 469592.4.peg.2023 | -
PLIPA2A120: Phospholipase A2 (phosphatidate, n-C12:0) | Water + 1,2-didodecanoyl-sn-glycerol 3-phosphate → 1-acyl-sn-glycerol 3-phosphate(2-) + laurate + proton | cytosol | - | 469592.4.peg.3911 | -
AGPAT120: 1-tetradecanoyl-sn-glycerol 3-phosphate O-acyltransferase (n-C12:0) | 1-acyl-sn-glycerol 3-phosphate(2-) + Dodecanoyl-ACP (n-C12:0ACP) → acyl carrier protein + 1,2-didodecanoyl-sn-glycerol 3-phosphate | cytosol | 2.3.1.51 | 469592.4.peg.2021 | -
LPLIPAL1A120: Lysophospholipase L1 (2-acylglycerophosphotidate, n-C12:0) | 1-acyl-sn-glycerol 3-phosphate(2-) + Water → laurate + Glycerol 3-phosphate + proton | cytosol | - | 469592.4.peg.2023 | -
DAGK140: diacylglycerol kinase (n-C14:0) | 1,2-Diacyl-sn-glycerol (ditetradecanoyl, n-C14:0) + ATP → ADP + proton + 1,2-ditetradecanoyl-sn-glycerol 3-phosphate | cytosol | - | 469592.4.peg.2351 | -
DAGK141: diacylglycerol kinase (n-C14:1) | 1,2-Diacyl-sn-glycerol (ditetradec-7-enoyl, n-C14:1) + ATP → ADP + proton + 1,2-ditetradec-7-enoyl-sn-glycerol 3-phosphate | cytosol | - | 469592.4.peg.2351 | -
DASYN141: CDP-diacylglycerol synthetase (n-C14:1) | CTP + proton + 1,2-ditetradec-7-enoyl-sn-glycerol 3-phosphate → CDP-1,2-ditetradec-7-enoylglycerol + Diphosphate | cytosol | 2.7.7.41 | 469592.4.peg.2450 | -
PSSA141: Phosphatidylserine syntase (n-C14:1) | CDP-1,2-ditetradec-7-enoylglycerol + L-serine → CMP + proton + phosphatidylserine (ditetradec-7-enoyl, n-C14:1) | cytosol | - | 469592.4.peg.3282 | -
PSD141: Phosphatidylserine decarboxylase (n-C14:1) | proton + phosphatidylserine (ditetradec-7-enoyl, n-C14:1) → carbon dioxide + phosphatidylethanolamine (ditetradec-7-enoyl, n-C14:1) | cytosol | - | 469592.4.peg.3281 | -
PLIPA1E141: Phospholipase A1 (phosphatidylethanolamine, n-C14:1) | Water + phosphatidylethanolamine (ditetradec-7-enoyl, n-C14:1) → 2-Acyl-sn-glycero-3-phosphoethanolamine (n-C14:1) + proton + tetradecenoate (n-C14:1) | cytosol | - | 469592.4.peg.3911 | -
LPLIPAL2E141: Lysophospholipase L2 (2-acylglycerophosphoethanolamine, n-C14:1) | 2-Acyl-sn-glycero-3-phosphoethanolamine (n-C14:1) + Water → sn-Glycero-3-phosphoethanolamine + proton + tetradecenoate (n-C14:1) | cytosol | - | 469592.4.peg.2023 | -
PLIPA2E141: Phospholipase A2 (phosphatidylethanolamine, n-C14:1) | Water + phosphatidylethanolamine (ditetradec-7-enoyl, n-C14:1) → 1-Acyl-sn-glycero-3-phosphoethanolamine (n-C14:1) + proton + tetradecenoate (n-C14:1) | cytosol | - | 469592.4.peg.3911 | -
LPLIPAL1E141: Lysophospholipase L1 (2-acylglycerophosphoethanolamine, n-C14:1) | 1-Acyl-sn-glycero-3-phosphoethanolamine (n-C14:1) + Water → sn-Glycero-3-phosphoethanolamine + proton + tetradecenoate (n-C14:1) | cytosol | - | 469592.4.peg.2023 | -
PLIPA1A141: Phospholipase A1 (phosphatidate, n-C14:1) | Water + 1,2-ditetradec-7-enoyl-sn-glycerol 3-phosphate → 2-tetradec-7-enoyl-sn-glycerol 3-phosphate + tetradecenoate (n-C14:1) | cytosol | - | 469592.4.peg.3911 | -
LPLIPAL2A141: Lysophospholipase L2 (2-acylglycerophosphotidate, n-C14:1) | 2-tetradec-7-enoyl-sn-glycerol 3-phosphate + Water → Glycerol 3-phosphate + 2 proton + tetradecenoate (n-C14:1) | cytosol | 3.1.1.5 | 469592.4.peg.2023 | -
PLIPA2A141: Phospholipase A2 (phosphatidate, n-C14:1) | Water + 1,2-ditetradec-7-enoyl-sn-glycerol 3-phosphate → 1-tetradec-7-enoyl-sn-glycerol 3-phosphate + proton + tetradecenoate (n-C14:1) | cytosol | - | 469592.4.peg.3911 | -
AGPAT141: 1-tetradec-7-enoyl-sn-glycerol 3-phosphate O-acyltransferase (n-C14:1) | 1-tetradec-7-enoyl-sn-glycerol 3-phosphate + cis-tetradec-7-enoyl-[acyl-carrier protein] (n-C14:1) → acyl carrier protein + 1,2-ditetradec-7-enoyl-sn-glycerol 3-phosphate | cytosol | 2.3.1.51 | 469592.4.peg.2021 | -
LPLIPAL1A141: Lysophospholipase L1 (2-acylglycerophosphotidate, n-C14:1) | 1-tetradec-7-enoyl-sn-glycerol 3-phosphate + Water → Glycerol 3-phosphate + proton + tetradecenoate (n-C14:1) | cytosol | - | 469592.4.peg.2023 | -
DAGK160: diacylglycerol kinase (n-C16:0) | 1,2-Diacyl-sn-glycerol (dihexadecanoyl, n-C16:0) + ATP → ADP + proton + 1,2-dihexadecanoyl-sn-glycerol 3-phosphate | cytosol | 2.7.1.107 | 469592.4.peg.2351 | -
DAGK161: diacylglycerol kinase (n-C16:1) | 1,2-Diacyl-sn-glycerol (dihexadec-9-enoyl, n-C16:1) + ATP → ADP + proton + 1,2-dihexadec-9-enoyl-sn-glycerol 3-phosphate | cytosol | - | 469592.4.peg.2351 | -
DASYN161: CDP-diacylglycerol synthetase (n-C16:1) | CTP + proton + 1,2-dihexadec-9-enoyl-sn-glycerol 3-phosphate → CDP-1,2-dihexadec-9-enoylglycerol + Diphosphate | cytosol | 2.7.7.41 | 469592.4.peg.2450 | -
PSSA161: Phosphatidylserine syntase (n-C16:1) | CDP-1,2-dihexadec-9-enoylglycerol + L-serine → CMP + proton + phosphatidylserine (dihexadec-9-enoyl, n-C16:1) | cytosol | 2.7.8.8 | 469592.4.peg.3282 | -
PSD161: Phosphatidylserine decarboxylase (n-C16:1) | proton + phosphatidylserine (dihexadec-9-enoyl, n-C16:1) → carbon dioxide + phosphatidylethanolamine (dihexadec-9enoyl, n-C16:1) | cytosol | 4.1.1.65 | 469592.4.peg.3281 | -
PLIPA1E161: Phospholipase A1 (phosphatidylethanolamine, n-C16:1) | Water + phosphatidylethanolamine (dihexadec-9enoyl, n-C16:1) → 2-Acyl-sn-glycero-3-phosphoethanolamine (n-C16:1) + proton + Hexadecenoate (n-C16:1) | cytosol | - | 469592.4.peg.3911 | -
LPLIPAL2E161: Lysophospholipase L2 (2-acylglycerophosphoethanolamine, n-C16:1) | 2-Acyl-sn-glycero-3-phosphoethanolamine (n-C16:1) + Water → sn-Glycero-3-phosphoethanolamine + proton + Hexadecenoate (n-C16:1) | cytosol | - | 469592.4.peg.2023 | -
PLIPA2E161: Phospholipase A2 (phosphatidylethanolamine, n-C16:1) | Water + phosphatidylethanolamine (dihexadec-9enoyl, n-C16:1) → 1-Acyl-sn-glycero-3-phosphoethanolamine (n-C16:1) + proton + Hexadecenoate (n-C16:1) | cytosol | - | 469592.4.peg.3911 | -
LPLIPAL1E161: Lysophospholipase L1 (2-acylglycerophosphoethanolamine, n-C16:1) | 1-Acyl-sn-glycero-3-phosphoethanolamine (n-C16:1) + Water → sn-Glycero-3-phosphoethanolamine + proton + Hexadecenoate (n-C16:1) | cytosol | - | 469592.4.peg.2023 | -
PLIPA1A161: Phospholipase A1 (phosphatidate, n-C16:1) | Water + 1,2-dihexadec-9-enoyl-sn-glycerol 3-phosphate → 2-hexadec-9-enoyl-sn-glycerol 3-phosphate + Hexadecenoate (n-C16:1) | cytosol | - | 469592.4.peg.3911 | -
LPLIPAL2A161: Lysophospholipase L2 (2-acylglycerophosphotidate, n-C16:1) | 2-hexadec-9-enoyl-sn-glycerol 3-phosphate + Water → Glycerol 3-phosphate + 2 proton + Hexadecenoate (n-C16:1) | cytosol | - | 469592.4.peg.2023 | -
PLIPA2A161: Phospholipase A2 (phosphatidate, n-C16:1) | Water + 1,2-dihexadec-9-enoyl-sn-glycerol 3-phosphate → 1-hexadec-9-enoyl-sn-glycerol 3-phosphate + proton + Hexadecenoate (n-C16:1) | cytosol | - | 469592.4.peg.3911 | -
AGPAT161: 1-hexadec-7-enoyl-sn-glycerol 3-phosphate O-acyltransferase (n-C16:1) | 1-hexadec-9-enoyl-sn-glycerol 3-phosphate + cis-hexadec-9-enoyl-[acyl-carrier protein] (n-C16:1) → acyl carrier protein + 1,2-dihexadec-9-enoyl-sn-glycerol 3-phosphate | cytosol | 2.3.1.51 | 469592.4.peg.2021 | -
LPLIPAL1A161: Lysophospholipase L1 (2-acylglycerophosphotidate, n-C16:1) | 1-hexadec-9-enoyl-sn-glycerol 3-phosphate + Water → Glycerol 3-phosphate + proton + Hexadecenoate (n-C16:1) | cytosol | - | 469592.4.peg.2023 | -
DAGK180: diacylglycerol kinase (n-C18:0) | 1,2-Diacyl-sn-glycerol (dioctadecanoyl, n-C18:0) + ATP → ADP + proton + 1,2-dioctadecanoyl-sn-glycerol 3-phosphate | cytosol | - | 469592.4.peg.2351 | -
DAGK181: diacylglycerol kinase (n-C18:1) | 1,2-Diacyl-sn-glycerol (dioctadec-11-enoyl, n-C18:1) + ATP → ADP + proton + 1,2-dioctadec-11-enoyl-sn-glycerol 3-phosphate | cytosol | - | 469592.4.peg.2351 | -
DASYN181: CDP-diacylglycerol synthetase (n-C18:1) | CTP + proton + 1,2-dioctadec-11-enoyl-sn-glycerol 3-phosphate → CDP-1,2-dioctadec-11-enoylglycerol + Diphosphate | cytosol | 2.7.7.41 | 469592.4.peg.2450 | -
PSSA181: Phosphatidylserine syntase (n-C18:1) | CDP-1,2-dioctadec-11-enoylglycerol + L-serine → CMP + proton + phosphatidylserine (dioctadec-11-enoyl, n-C18:1) | cytosol | 2.7.8.8 | 469592.4.peg.3282 | -
PSD181: Phosphatidylserine decarboxylase (n-C18:1) | proton + phosphatidylserine (dioctadec-11-enoyl, n-C18:1) → carbon dioxide + phosphatidylethanolamine (dioctadec-11-enoyl, n-C18:1) | cytosol | 4.1.1.65 | 469592.4.peg.3281 | -
PLIPA1E181: Phospholipase A1 (phosphatidylethanolamine, n-C18:1) | Water + phosphatidylethanolamine (dioctadec-11-enoyl, n-C18:1) → 2-Acyl-sn-glycero-3-phosphoethanolamine (n-C18:1) + proton + octadecenoate (n-C18:1) | cytosol | - | 469592.4.peg.3911 | -
LPLIPAL2E181: Lysophospholipase L2 (2-acylglycerophosphoethanolamine, n-C18:1) | 2-Acyl-sn-glycero-3-phosphoethanolamine (n-C18:1) + Water → sn-Glycero-3-phosphoethanolamine + proton + octadecenoate (n-C18:1) | cytosol | - | 469592.4.peg.2023 | -
PLIPA2E181: Phospholipase A2 (phosphatidylethanolamine, n-C18:1) | Water + phosphatidylethanolamine (dioctadec-11-enoyl, n-C18:1) → 1-Acyl-sn-glycero-3-phosphoethanolamine (n-C18:1) + proton + octadecenoate (n-C18:1) | cytosol | - | 469592.4.peg.3911 | -
LPLIPAL1E181: Lysophospholipase L1 (2-acylglycerophosphoethanolamine, n-C18:1) | 1-Acyl-sn-glycero-3-phosphoethanolamine (n-C18:1) + Water → sn-Glycero-3-phosphoethanolamine + proton + octadecenoate (n-C18:1) | cytosol | - | 469592.4.peg.2023 | -
PLIPA1A181: Phospholipase A1 (phosphatidate, n-C18:1) | Water + 1,2-dioctadec-11-enoyl-sn-glycerol 3-phosphate → 2-octadec-11-enoyl-sn-glycerol 3-phosphate + octadecenoate (n-C18:1) | cytosol | - | 469592.4.peg.3911 | -
LPLIPAL2A181: Lysophospholipase L2 (2-acylglycerophosphotidate, n-C18:1) | 2-octadec-11-enoyl-sn-glycerol 3-phosphate + Water → Glycerol 3-phosphate + 2 proton + octadecenoate (n-C18:1) | cytosol | - | 469592.4.peg.2023 | -
PLIPA2A181: Phospholipase A2 (phosphatidate, n-C18:1) | Water + 1,2-dioctadec-11-enoyl-sn-glycerol 3-phosphate → 1-octadec-11-enoyl-sn-glycerol 3-phosphate + proton + octadecenoate (n-C18:1) | cytosol | - | 469592.4.peg.3911 | -
AGPAT181: 1-octadec-7-enoyl-sn-glycerol 3-phosphate O-acyltransferase (n-C18:1) | 1-octadec-11-enoyl-sn-glycerol 3-phosphate + cis-octadec-11-enoyl-[acyl-carrier protein] (n-C18:1) → acyl carrier protein + 1,2-dioctadec-11-enoyl-sn-glycerol 3-phosphate | cytosol | 2.3.1.51 | 469592.4.peg.2021 | -
LPLIPAL1A181: Lysophospholipase L1 (2-acylglycerophosphotidate, n-C18:1) | 1-octadec-11-enoyl-sn-glycerol 3-phosphate + Water → Glycerol 3-phosphate + proton + octadecenoate (n-C18:1) | cytosol | - | 469592.4.peg.2023 | -
GPDDA1: Glycerophosphodiester Phosphodiesterase (Glycerophosphocholine) | sn-Glycero-3-phosphocholine + Water → Choline + Glycerol 3-phosphate + proton | cytosol | 3.1.4.2, 3.1.4.46 | 469592.4.peg.3674 or 469592.4.peg.784 | -
IAHDGK: anteisoheptadecanoyl-Diacylglycerol kinase | 1,2-Dianteisoheptadecanoyl-sn-glycerol + ATP → ADP + proton + 1,2-dianteisoheptadecanoyl-sn-glycerol 3-phosphate (14-methyl-hexadecanoyl, anteiso-C17) | cytosol | - | 469592.4.peg.2351 | -
IAPDGK: anteisopentadecanoyl-Diacylglycerol kinase | 1,2-Dianteisopentadecanoyl-sn-glycerol + ATP → ADP + proton + 1,2-dianteisopentadecanoyl-sn-glycerol 3-phosphate (12-methyl-tetradecanoyl, anteiso-C15) | cytosol | - | 469592.4.peg.2351 | -
IHDGK: isoheptadecanoyl-Diacylglycerol kinase | 1,2-Diisoheptadecanoyl-sn-glycerol + ATP → ADP + proton + 1,2-diisoheptadecanoyl-sn-glycerol 3-phosphate (15-methyl-hexadecanoyl, iso-C17) | cytosol | - | 469592.4.peg.2351 | -
IHXDGK: isohexadecanoyl-Diacylglycerol kinase | 1,2-Diisohexadecanoyl-sn-glycerol + ATP → ADP + proton + 1,2-diisohexadecanoyl-sn-glycerol 3-phosphate (14-methyl-pentadecanoyl, iso-C16) | cytosol | - | 469592.4.peg.2351 | -
IPDGK: isopentadecanoyl-Diacylglycerol kinase | 1,2-Diisopentadecanoyl-sn-glycerol + ATP → ADP + proton + 1,2-diisopentadecanoyl-sn-glycerol 3-phosphate (13-methyl-tetradecanoyl, iso-C15) | cytosol | - | 469592.4.peg.2351 | -
ITDGK: isotetradecanoyl-Diacylglycerol kinase | 1,2-Diisotetradecanoyl-sn-glycerol + ATP → ADP + proton + 1,2-diisotetradecanoyl-sn-glycerol 3-phosphate (12-methyl-tridecanoyl, iso-C14) | cytosol | - | 469592.4.peg.2351 | -
LPLIPAL2E180: Lysophospholipase L2 (2-acylglycerophosphoethanolamine, n-C18:0) | 2-Acyl-sn-glycero-3-phosphoethanolamine (n-C18:0) + Water → sn-Glycero-3-phosphoethanolamine + proton + octadecanoate (n-C18:0) | cytosol | 3.1.1.5 | 469592.4.peg.2023 | -
PLIPA1G120: Phospholipase A1 (phosphatidylglycerol, n-C12:0) | Water + Phosphatidylglycerol (didodecanoyl, n-C12:0) → 2-Acyl-sn-glycero-3-phosphoglycerol (n-C12:0) + laurate + proton | cytosol | - | 469592.4.peg.3911 | -
LPLIPAL2G120: Lysophospholipase L2 (2-acylglycerophosphoglycerol, n-C12:0) | 2-Acyl-sn-glycero-3-phosphoglycerol (n-C12:0) + Water → laurate + Glycerophosphoglycerol + proton | cytosol | - | 469592.4.peg.2023 | -
GPDDA4: Glycerophosphodiester phosphodiesterase (Glycerophosphoglycerol) | Glycerophosphoglycerol + Water → Glycerol 3-phosphate + Glycerol + proton | cytosol | 3.1.4.46 | 469592.4.peg.3674 or 469592.4.peg.784 | -
PLIPA1G140: Phospholipase A1 (phosphatidylglycerol, n-C14:0) | Water + Phosphatidylglycerol (ditetradecanoyl, n-C14:0) → 2-Acyl-sn-glycero-3-phosphoglycerol (n-C14:0) + proton + tetradecanoate (n-C14:0) | cytosol | - | 469592.4.peg.3911 | -
LPLIPAL2G140: Lysophospholipase L2 (2-acylglycerophosphoglycerol, n-C14:0) | 2-Acyl-sn-glycero-3-phosphoglycerol (n-C14:0) + Water → Glycerophosphoglycerol + proton + tetradecanoate (n-C14:0) | cytosol | - | 469592.4.peg.2023 | -
PLIPA1G141: Phospholipase A1 (phosphatidylglycerol, n-C14:1) | Water + Phosphatidylglycerol (ditetradec-7-enoyl, n-C14:1) → 2-Acyl-sn-glycero-3-phosphoglycerol (n-C14:1) + proton + tetradecenoate (n-C14:1) | cytosol | - | 469592.4.peg.3911 | -
LPLIPAL2G141: Lysophospholipase L2 (2-acylglycerophosphoglycerol, n-C14:1) | 2-Acyl-sn-glycero-3-phosphoglycerol (n-C14:1) + Water → Glycerophosphoglycerol + proton + tetradecenoate (n-C14:1) | cytosol | - | 469592.4.peg.2023 | -
PLIPA1G160: Phospholipase A1 (phosphatidylglycerol, n-C16:0) | Water + Phosphatidylglycerol (dihexadecanoyl, n-C16:0) → 2-Acyl-sn-glycero-3-phosphoglycerol (n-C16:0) + proton + Hexadecanoate (n-C16:0) | cytosol | - | 469592.4.peg.3911 | -
LPLIPAL2G160: Lysophospholipase L2 (2-acylglycerophosphoglycerol, n-C16:0) | 2-Acyl-sn-glycero-3-phosphoglycerol (n-C16:0) + Water → Glycerophosphoglycerol + proton + Hexadecanoate (n-C16:0) | cytosol | - | 469592.4.peg.2023 | -
PLIPA1G161: Phospholipase A1 (phosphatidylglycerol, n-C16:1) | Water + Phosphatidylglycerol (dihexadec-9-enoyl, n-C16:1) → 2-Acyl-sn-glycero-3-phosphoglycerol (n-C16:1) + proton + Hexadecenoate (n-C16:1) | cytosol | - | 469592.4.peg.3911 | -
LPLIPAL2G161: Lysophospholipase L2 (2-acylglycerophosphoglycerol, n-C16:1) | 2-Acyl-sn-glycero-3-phosphoglycerol (n-C16:1) + Water → Glycerophosphoglycerol + proton + Hexadecenoate (n-C16:1) | cytosol | - | 469592.4.peg.2023 | -
PLIPA1G180: Phospholipase A1 (phosphatidylglycerol, n-C18:0) | Water + Phosphatidylglycerol (dioctadecanoyl, n-C18:0) → 2-Acyl-sn-glycero-3-phosphoglycerol (n-C18:0) + proton + octadecanoate (n-C18:0) | cytosol | - | 469592.4.peg.3911 | -
LPLIPAL2G180: Lysophospholipase L2 (2-acylglycerophosphoglycerol, n-C18:0) | 2-Acyl-sn-glycero-3-phosphoglycerol (n-C18:0) + Water → Glycerophosphoglycerol + proton + octadecanoate (n-C18:0) | cytosol | - | 469592.4.peg.2023 | -
PLIPA1G181: Phospholipase A1 (phosphatidylglycerol, n-C18:1) | Water + Phosphatidylglycerol (dioctadec-11-enoyl, n-C18:1) → 2-Acyl-sn-glycero-3-phosphoglycerol (n-C18:1) + proton + octadecenoate (n-C18:1) | cytosol | - | 469592.4.peg.3911 | -
LPLIPAL2G181: Lysophospholipase L2 (2-acylglycerophosphoglycerol, n-C18:1) | 2-Acyl-sn-glycero-3-phosphoglycerol (n-C18:1) + Water → Glycerophosphoglycerol + proton + octadecenoate (n-C18:1) | cytosol | - | 469592.4.peg.2023 | -
PLIPA2G120: Phospholipase A2 (phosphatidylglycerol, n-C12:0) | Water + Phosphatidylglycerol (didodecanoyl, n-C12:0) → 1-Acyl-sn-glycero-3-phosphoglycerol (n-C12:0) + laurate + proton | cytosol | - | 469592.4.peg.3911 | -
LPLIPAL1G120: Lysophospholipase L1 (2-acylglycerophosphoglycerol, n-C12:0) | 1-Acyl-sn-glycero-3-phosphoglycerol (n-C12:0) + Water → laurate + Glycerophosphoglycerol + proton | cytosol | - | 469592.4.peg.2023 | -
PLIPA2G140: Phospholipase A2 (phosphatidylglycerol, n-C14:0) | Water + Phosphatidylglycerol (ditetradecanoyl, n-C14:0) → 1-Acyl-sn-glycero-3-phosphoglycerol (n-C14:0) + proton + tetradecanoate (n-C14:0) | cytosol | - | 469592.4.peg.3911 | -
LPLIPAL1G140: Lysophospholipase L1 (2-acylglycerophosphoglycerol, n-C14:0) | 1-Acyl-sn-glycero-3-phosphoglycerol (n-C14:0) + Water → Glycerophosphoglycerol + proton + tetradecanoate (n-C14:0) | cytosol | - | 469592.4.peg.2023 | -
PLIPA2G141: Phospholipase A2 (phosphatidylglycerol, n-C14:1) | Water + Phosphatidylglycerol (ditetradec-7-enoyl, n-C14:1) → 1-Acyl-sn-glycero-3-phosphoglycerol (n-C14:1) + proton + tetradecenoate (n-C14:1) | cytosol | - | 469592.4.peg.3911 | -
LPLIPAL1G141: Lysophospholipase L1 (2-acylglycerophosphoglycerol, n-C14:1) | 1-Acyl-sn-glycero-3-phosphoglycerol (n-C14:1) + Water → Glycerophosphoglycerol + proton + tetradecenoate (n-C14:1) | cytosol | - | 469592.4.peg.2023 | -
PLIPA2G160: Phospholipase A2 (phosphatidylglycerol, n-C16:0) | Water + Phosphatidylglycerol (dihexadecanoyl, n-C16:0) → 1-Acyl-sn-glycero-3-phosphoglycerol (n-C16:0) + proton + Hexadecanoate (n-C16:0) | cytosol | - | 469592.4.peg.3911 | -
LPLIPAL1G160: Lysophospholipase L1 (2-acylglycerophosphoglycerol, n-C16:0) | 1-Acyl-sn-glycero-3-phosphoglycerol (n-C16:0) + Water → Glycerophosphoglycerol + proton + Hexadecanoate (n-C16:0) | cytosol | - | 469592.4.peg.2023 | -
PLIPA2G161: Phospholipase A2 (phosphatidylglycerol, n-C16:1) | Water + Phosphatidylglycerol (dihexadec-9-enoyl, n-C16:1) → 1-Acyl-sn-glycero-3-phosphoglycerol (n-C16:1) + proton + Hexadecenoate (n-C16:1) | cytosol | - | 469592.4.peg.3911 | -
LPLIPAL1G161: Lysophospholipase L1 (2-acylglycerophosphoglycerol, n-C16:1) | 1-Acyl-sn-glycero-3-phosphoglycerol (n-C16:1) + Water → Glycerophosphoglycerol + proton + Hexadecenoate (n-C16:1) | cytosol | - | 469592.4.peg.2023 | -
PLIPA2G180: Phospholipase A2 (phosphatidylglycerol, n-C18:0) | Water + Phosphatidylglycerol (dioctadecanoyl, n-C18:0) → 1-Acyl-sn-glycero-3-phosphoglycerol (n-C18:0) + proton + octadecanoate (n-C18:0) | cytosol | - | 469592.4.peg.3911 | -
LPLIPAL1G180: Lysophospholipase L1 (2-acylglycerophosphoglycerol, n-C18:0) | 1-Acyl-sn-glycero-3-phosphoglycerol (n-C18:0) + Water → Glycerophosphoglycerol + proton + octadecanoate (n-C18:0) | cytosol | - | 469592.4.peg.2023 | -
PLIPA2G181: Phospholipase A2 (phosphatidylglycerol, n-C18:1) | Water + Phosphatidylglycerol (dioctadec-11-enoyl, n-C18:1) → 1-Acyl-sn-glycero-3-phosphoglycerol (n-C18:1) + proton + octadecenoate (n-C18:1) | cytosol | - | 469592.4.peg.3911 | -
LPLIPAL1G181: Lysophospholipase L1 (2-acylglycerophosphoglycerol, n-C18:1) | 1-Acyl-sn-glycero-3-phosphoglycerol (n-C18:1) + Water → Glycerophosphoglycerol + proton + octadecenoate (n-C18:1) | cytosol | - | 469592.4.peg.2023 | -